Pathway: Biosynthesis of secondary metabolites - Haloferax mediterranei (part 2 of 2)
KEGG pathway hme01110
Organism: Haloferax mediterranei (Prokaryotes > Archaea > Methanobacteriota > Haloferax)
Genes are placed on KEGG's reference pathway by orthology. The organism may not use every step.

Further reactions
L-Tryptophan <=> Tryptamine. L-Tryptophan <=> Tryptamine + CO2 (R00685, EC 4.1.1.105, 4.1.1.28). Catalysed by aromatic-L-amino-acid/L-tryptophan decarboxylase: HFX_2597.
D-Glucose 1-phosphate <=> dTDP-glucose. dTTP + D-Glucose 1-phosphate <=> Diphosphate + dTDP-glucose (R02328, EC 2.7.7.24). Catalysed by glucose-1-phosphate thymidylyltransferase: graD (HFX_1081), graD5 (HFX_2144), graD4C (HFX_6304); UDP-N-acetylglucosamine diphosphorylase / glucose-1-phosphate thymidylyltransferase / UDP-N-acetylgalactosamine diphosphorylase / glucosamine-1-phosphate N-acetyltransferase / galactosamine-1-phosphate N-acetyltransferase: rffH1 (HFX_2130), rffH1 (HFX_6127), rffH1 (HFX_6312).
L-Arogenate <=> L-Phenylalanine. L-Arogenate <=> L-Phenylalanine + H2O + CO2 (R00691, EC 4.2.1.51). Catalysed by prephenate dehydratase: pheA2.
Cadaverine => N-Hydroxycadaverine. Cadaverine + FADH2 + Oxygen <=> N-Hydroxycadaverine + FAD + H2O (R13598, EC 1.14.13.-). Catalysed by putrescine/cadaverine/1,3-diaminopropane N-hydroxylase: iucD (HFX_5041).
trans,trans-Farnesyl diphosphate <=> di-trans,poly-cis-Undecaprenyl diphosphate. trans,trans-Farnesyl diphosphate + 8 Isopentenyl diphosphate <=> di-trans,poly-cis-Undecaprenyl diphosphate + 8 Diphosphate (R06447, EC 2.5.1.31). Catalysed by undecaprenyl diphosphate synthase: uppS (HFX_2327).
Acyl-carrier protein + Malonyl-CoA <=> Malonyl-[acyl-carrier protein]. Malonyl-CoA + Acyl-carrier protein <=> CoA + Malonyl-[acyl-carrier protein] (R01626, EC 2.3.1.39). Catalysed by [acyl-carrier-protein] S-malonyltransferase: fabD (HFX_6421).
Acetyl-CoA <=> Malonyl-CoA. ATP + Acetyl-CoA + HCO3- <=> ADP + Orthophosphate + Malonyl-CoA (R00742, EC 6.4.1.2). Catalysed by acetyl-CoA/propionyl-CoA/long-chain acyl-CoA carboxylase, biotin carboxylase, biotin carboxyl carrier protein: accA2 (HFX_2490); acetyl-CoA/propionyl-CoA carboxylase carboxyl transferase subunit: accA (HFX_2478); acetyl-CoA/propionyl-CoA carboxylase, PccX subunit: HFX_2479.
Acetaldehyde <=> Acetate. Acetaldehyde + NAD+ + H2O <=> Acetate + NADH + H+ (R00710, EC 1.2.1.3). Catalysed by aldehyde dehydrogenase (NAD+): putA (HFX_1199), aldY2 (HFX_4023), aldY5 (HFX_6374).
Acetate <=> Acetyl-CoA. ATP + Acetate + CoA <=> AMP + Diphosphate + Acetyl-CoA (R00235, EC 6.2.1.1). Catalysed by acetyl-CoA synthetase: acs (HFX_0870), acs (HFX_1242), acs (HFX_1643), acs4 (HFX_2150), acs (HFX_5129), acs (HFX_5131).
Propanoyl-CoA + Acetyl-CoA <=> 2-Methylacetoacetyl-CoA. Propanoyl-CoA + Acetyl-CoA <=> CoA + 2-Methylacetoacetyl-CoA (R00927, EC 2.3.1.16). Catalysed by acetyl-CoA acyltransferase: paaJ, aca1.
Malonyl-CoA <=> Dodecanoyl-[acyl-carrier protein]. Malonyl-CoA + Acetyl-CoA <=> Dodecanoyl-[acyl-carrier protein] (R11671). Catalysed by 3-oxoacyl-[acyl-carrier protein] reductase: ywfD2 (HFX_0282), phaB1 (HFX_1281), phaB2 (HFX_5215), fabG (HFX_6420); [acyl-carrier-protein] S-malonyltransferase: fabD.
L-Aspartate <=> Oxaloacetate. L-Aspartate + 2-Oxoglutarate <=> Oxaloacetate + L-Glutamate (R00355, EC 2.6.1.1). Catalysed by aspartate aminotransferase: avtA, aspC1.
Phosphoenolpyruvate + Glycerone <=> Pyruvate + Glycerone phosphate (R01012, EC 2.7.1.121). Catalysed by phosphoenolpyruvate---glycerone phosphotransferase subunit DhaK: dhaK (HFX_1607).
Glycerone phosphate <=> sn-Glycerol 1-phosphate. sn-Glycerol 1-phosphate + NAD+ <=> Glycerone phosphate + NADH + H+ (R05679, EC 1.1.1.261). Catalysed by glycerol-1-phosphate dehydrogenase [NAD(P)+]: gldA (HFX_0792).
sn-Glycerol 1-phosphate <=> 3-(O-Geranylgeranyl)-sn-glycerol 1-phosphate. Geranylgeranyl diphosphate + sn-Glycerol 1-phosphate <=> Diphosphate + 3-(O-Geranylgeranyl)-sn-glycerol 1-phosphate (R04158, EC 2.5.1.41). Catalysed by phosphoglycerol geranylgeranyltransferase: HFX_0542, HFX_0642.
3-(O-Geranylgeranyl)-sn-glycerol 1-phosphate <=> 2,3-Bis-(O-geranylgeranyl)-sn-glycerol 1-phosphate. Geranylgeranyl diphosphate + 3-(O-Geranylgeranyl)-sn-glycerol 1-phosphate <=> Diphosphate + 2,3-Bis-(O-geranylgeranyl)-sn-glycerol 1-phosphate (R04520, EC 2.5.1.42). Catalysed by geranylgeranylglycerol-phosphate geranylgeranyltransferase: ubiA (HFX_1501).
2,3-Bis-(O-geranylgeranyl)-sn-glycerol 1-phosphate <=> CDP-2,3-bis-(O-geranylgeranyl)-sn-glycerol. CTP + 2,3-Bis-(O-geranylgeranyl)-sn-glycerol 1-phosphate <=> Diphosphate + CDP-2,3-bis-(O-geranylgeranyl)-sn-glycerol (R08966, EC 2.7.7.67). Catalysed by CDP-2,3-bis-(O-geranylgeranyl)-sn-glycerol synthase: cdsA (HFX_0317).
CDP-2,3-bis-(O-geranylgeranyl)-sn-glycerol <=> 2,3-Bis-(O-geranylgeranyl)-sn-glycero-1-phospho-L-serine. CDP-2,3-bis-(O-geranylgeranyl)-sn-glycerol + L-Serine <=> CMP + 2,3-Bis-(O-geranylgeranyl)-sn-glycero-1-phospho-L-serine (R10255, EC 2.7.8.38). Catalysed by archaetidylserine synthase: pssA (HFX_1155).
2,3-Bis-(O-geranylgeranyl)-sn-glycerol 1-phosphate <=> 2,3-Bis-(O-phytanyl)-sn-glycerol 1-phosphate. 2,3-Bis-(O-phytanyl)-sn-glycerol 1-phosphate + 8 NAD+ <=> 2,3-Bis-(O-geranylgeranyl)-sn-glycerol 1-phosphate + 8 NADH + 8 H+ (R10325, EC 1.3.1.101). Catalysed by digeranylgeranylglycerophospholipid reductase: fixC (HFX_1905).
2,3-Bis-(O-geranylgeranyl)-sn-glycerol 1-phosphate <=> 2,3-Bis-(O-phytanyl)-sn-glycerol 1-phosphate. 2,3-Bis-(O-phytanyl)-sn-glycerol 1-phosphate + 8 NADP+ <=> 2,3-Bis-(O-geranylgeranyl)-sn-glycerol 1-phosphate + 8 NADPH + 8 H+ (R10326, EC 1.3.1.101). Catalysed by digeranylgeranylglycerophospholipid reductase: fixC.
2,3-Bis-(O-geranylgeranyl)-sn-glycerol 1-phosphate <=> 2,3-Bis-(O-phytanyl)-sn-glycerol 1-phosphate. 2,3-Bis-(O-phytanyl)-sn-glycerol 1-phosphate + Acceptor <=> 2,3-Bis-(O-geranylgeranyl)-sn-glycerol 1-phosphate + Reduced acceptor (R10331, EC 1.3.7.11). Catalysed by digeranylgeranylglycerophospholipid reductase: fixC.
Glycerone phosphate <=> sn-Glycerol 1-phosphate. sn-Glycerol 1-phosphate + NADP+ <=> Glycerone phosphate + NADPH + H+ (R05680, EC 1.1.1.261). Catalysed by glycerol-1-phosphate dehydrogenase [NAD(P)+]: gldA.
Pyruvate <=> Phosphoenolpyruvate. ATP + Pyruvate + H2O <=> AMP + Phosphoenolpyruvate + Orthophosphate (R00199, EC 2.7.9.2). Catalysed by pyruvate, water dikinase: pps1 (HFX_0782).
Pyruvate <=> Phosphoenolpyruvate. ATP + Pyruvate <=> ADP + Phosphoenolpyruvate (R00200, EC 2.7.1.40). Catalysed by pyruvate kinase: pyk (HFX_0773).
Pyruvate <=> Acetyl-CoA. Pyruvate + CoA + NAD+ <=> Acetyl-CoA + CO2 + NADH + H+ (R00209, EC 1.2.1.104). Catalysed by pyruvate dehydrogenase E1 component subunit alpha: oxdhA2 (HFX_2266), pdhA1 (HFX_2952), pdhA2 (HFX_6038); pyruvate dehydrogenase E1 component subunit beta: pdhB1 (HFX_2953), pdhB2 (HFX_6037); dihydrolipoyl dehydrogenase: pdhD; pyruvate dehydrogenase E2 component (dihydrolipoyllysine-residue acetyltransferase): pdhC (HFX_2954).
Pyruvate <=> Acetyl-CoA. 2 Reduced ferredoxin + Acetyl-CoA + CO2 + 2 H+ <=> 2 Oxidized ferredoxin + Pyruvate + CoA (R01196, EC 1.2.7.1, 1.2.7.11). Catalysed by pyruvate ferredoxin oxidoreductase alpha subunit: porA (HFX_1371); pyruvate ferredoxin oxidoreductase beta subunit: porB (HFX_1370); 2-oxoglutarate/2-oxoacid ferredoxin oxidoreductase subunit alpha: korA (HFX_0862); 2-oxoglutarate/2-oxoacid ferredoxin oxidoreductase subunit beta: korB (HFX_0861).
Sinapyl alcohol <=> Syringyl lignin (R03919, EC 1.11.1.21). Catalysed by catalase-peroxidase: perA (HFX_1866).
3,4-Dihydroxy-L-phenylalanine <=> Dopamine. 3,4-Dihydroxy-L-phenylalanine <=> Dopamine + CO2 (R02080, EC 4.1.1.28). Catalysed by aromatic-L-amino-acid/L-tryptophan decarboxylase: HFX_2597.
L-Tyrosine <=> 3-(4-Hydroxyphenyl)pyruvate. L-Tyrosine + 2-Oxoglutarate <=> 3-(4-Hydroxyphenyl)pyruvate + L-Glutamate (R00734, EC 2.6.1.1, 2.6.1.9). Catalysed by aspartate aminotransferase: avtA, aspC1; histidinol-phosphate aminotransferase: cobD, hisC.
L-Tyrosine <=> Tyramine. L-Tyrosine <=> Tyramine + CO2 (R00736, EC 4.1.1.25, 4.1.1.28). Catalysed by aromatic-L-amino-acid/L-tryptophan decarboxylase: HFX_2597; tyrosine decarboxylase / aspartate 1-decarboxylase: HFX_0780.
Coniferyl alcohol <=> Guaiacyl lignin (R02596, EC 1.11.1.21). Catalysed by catalase-peroxidase: perA.
4-Coumaryl alcohol <=> p-Hydroxyphenyl lignin (R04007, EC 1.11.1.21). Catalysed by catalase-peroxidase: perA.
2-Oxoglutarate <=> Succinyl-CoA. 2 Reduced ferredoxin + Succinyl-CoA + CO2 + 2 H+ <=> 2 Oxidized ferredoxin + 2-Oxoglutarate + CoA (R01197, EC 1.2.7.11, 1.2.7.3). Catalysed by 2-oxoglutarate/2-oxoacid ferredoxin oxidoreductase subunit alpha: korA; 2-oxoglutarate/2-oxoacid ferredoxin oxidoreductase subunit beta: korB.
2-Oxoglutarate <=> Succinyl-CoA. 2-Oxoglutarate + CoA + NAD+ <=> Succinyl-CoA + CO2 + NADH + H+ (R08549, EC 1.2.1.105). Catalysed by dihydrolipoyl dehydrogenase: pdhD.
L-Glutamate + L-Aspartate 4-semialdehyde <=> 2-Oxoglutarate + L-2,4-Diaminobutanoate (R06977, EC 2.6.1.76). Catalysed by diaminobutyrate-2-oxoglutarate transaminase: argD (HFX_5045).
Links L-2,4-Diaminobutanoate and 1,3-Diaminopropane. L-2,4-Diaminobutanoate <=> 1,3-Diaminopropane + CO2 (R07650, EC 4.1.1.86). Catalysed by L-2,4-diaminobutyrate decarboxylase: HFX_2301, HFX_5044.
Protoporphyrin <=> Magnesium protoporphyrin. ATP + Protoporphyrin + Magnesium cation + H2O <=> ADP + Orthophosphate + Magnesium protoporphyrin + 2 H+ (R03877, EC 6.6.1.1). Catalysed by magnesium chelatase subunit D: hmcA (HFX_5055).
Heme <=> Heme O. Heme + H2O + trans,trans-Farnesyl diphosphate <=> Heme O + Diphosphate (R07411, EC 2.5.1.141). Catalysed by heme o synthase: ctaB (HFX_1010).
Heme O <=> Heme A. Heme O + H2O + 2 Acceptor <=> Heme A + 2 Reduced acceptor (R07412, EC 1.17.99.9). Catalysed by heme a synthase: ctaA (HFX_2442).
3-Phospho-D-glycerate <=> 3-Phospho-D-glyceroyl phosphate. ATP + 3-Phospho-D-glycerate <=> ADP + 3-Phospho-D-glyceroyl phosphate (R01512, EC 2.7.2.3). Catalysed by phosphoglycerate kinase: pgk (HFX_0446).
3-Phospho-D-glycerate <=> 3-Phosphonooxypyruvate. 3-Phospho-D-glycerate + NAD+ <=> 3-Phosphonooxypyruvate + NADH + H+ (R01513, EC 1.1.1.95). Catalysed by D-3-phosphoglycerate dehydrogenase / 2-oxoglutarate reductase: serA (HFX_0519), serA (HFX_2960).
L-Serine <=> Pyruvate. L-Serine <=> Pyruvate + Ammonia (R00220, EC 4.3.1.19). Catalysed by threonine dehydratase: ilvA (HFX_0430).
L-Serine <=> O-Phospho-L-serine. O-Phospho-L-serine + H2O <=> L-Serine + Orthophosphate (R00582, EC 3.1.3.3). Catalysed by phosphoserine phosphatase: serB (HFX_2957), serB (HFX_6017).
L-Cystathionine <=> L-Cysteine. L-Cystathionine + H2O <=> L-Cysteine + Ammonia + 2-Oxobutanoate (R01001, EC 4.4.1.1). Catalysed by cystathionine gamma-lyase: metC (HFX_2761), metB2 (HFX_2939).
2-(2'-Methylthio)ethylmalic acid <=> 3-(2'-Methylthio)ethylmalic acid (R08620, EC 4.2.1.170). Catalysed by 3-isopropylmalate/(R)-2-methylmalate dehydratase large subunit: leuC.
2-Oxo-5-methylthiopentanoic acid <=> Homomethionine. 2-Oxo-5-methylthiopentanoic acid + L-Amino acid <=> Homomethionine + 2-Oxo acid (R08622, EC 2.6.1.-). Catalysed by branched-chain amino acid aminotransferase: ilvE2, ilvE.
L-Homocysteine <=> L-Methionine. 5-Methyltetrahydropteroyltri-L-glutamate + L-Homocysteine <=> Tetrahydropteroyltri-L-glutamate + L-Methionine (R04405, EC 2.1.1.14). Catalysed by 5-methyltetrahydropteroyltriglutamate--homocysteine methyltransferase: metE (HFX_2753), metE (HFX_2754).
D-Glycerate <=> 2-Phospho-D-glycerate. D-Glycerate + ATP <=> 2-Phospho-D-glycerate + ADP (R08572, EC 2.7.1.165). Catalysed by glycerate 2-kinase: gckA (HFX_1615).
2-Phospho-D-glycerate <=> Phosphoenolpyruvate. 2-Phospho-D-glycerate <=> Phosphoenolpyruvate + H2O (R00658, EC 4.2.1.11). Catalysed by enolase 1/2/3: eno (HFX_2784).
2-Phospho-D-glycerate <=> 3-Phospho-D-glycerate (R01518, EC 5.4.2.11, 5.4.2.12). Catalysed by 2,3-bisphosphoglycerate-dependent phosphoglycerate mutase: gpmB (HFX_0123); 2,3-bisphosphoglycerate-independent phosphoglycerate mutase: gpm (HFX_2529); 2,3-bisphosphoglycerate-dependent phosphoglycerate mutase: gpm (HFX_0188).
Ammonia <=> L-Glutamine. L-Glutamine + H2O <=> L-Glutamate + Ammonia (R00256, EC 3.5.1.2, 6.3.5.5). Catalysed by carbamoyl-phosphate synthase large subunit: carB; carbamoyl-phosphate synthase small subunit: carA; phosphoribosylformylglycinamidine synthase subunit PurQ / glutaminase: purL (HFX_2246).
L-Proline <=> (S)-1-Pyrroline-5-carboxylate. L-Proline + Quinone <=> (S)-1-Pyrroline-5-carboxylate + Hydroquinone (R01253, EC 1.5.5.2). Catalysed by proline dehydrogenase: yusM (HFX_0316), yusM (HFX_1201).
ATP + Glycerol <=> ADP + sn-Glycerol 3-phosphate (R00847, EC 2.7.1.30). Catalysed by glycerol kinase: glpK (HFX_1602).
Links D-Glyceraldehyde and D-Glycerate. D-Glyceraldehyde + NAD+ + H2O <=> D-Glycerate + NADH + H+ (R01752, EC 1.2.1.3). Catalysed by aldehyde dehydrogenase (NAD+): putA, aldY2, aldY5.
Phosphatidylserine <=> Phosphatidylethanolamine. Phosphatidylserine <=> Phosphatidylethanolamine + CO2 (R02055, EC 4.1.1.65). Catalysed by phosphatidylserine decarboxylase: psd (HFX_0155).
ADP <=> ATP. ATP + NDP <=> ADP + Nucleoside triphosphate (R00331, EC 2.7.4.6). Catalysed by nucleoside-diphosphate kinase: ndk (HFX_2751).
S-Adenosylmethioninamine + Putrescine <=> Spermidine. S-Adenosylmethioninamine + Putrescine <=> 5'-Methylthioadenosine + Spermidine (R01920, EC 2.5.1.16). Catalysed by spermidine synthase: speE (HFX_5005).
sn-Glycerol 3-phosphate <=> Glycerone phosphate. sn-Glycerol 3-phosphate + FAD <=> Glycerone phosphate + FADH2 (R00848, EC 1.1.5.3). Catalysed by glycerol-3-phosphate dehydrogenase: glpA (HFX_1599); glycerol-3-phosphate dehydrogenase subunit B: glpB (HFX_1600); glycerol-3-phosphate dehydrogenase subunit C: glpC (HFX_1601).
D-Fructose 1,6-bisphosphate <=> Glycerone phosphate + D-Glyceraldehyde 3-phosphate (R01068, EC 4.1.2.13). Catalysed by fructose-bisphosphate aldolase, class II: fba (HFX_1558); fructose-bisphosphate aldolase / 2-amino-3,7-dideoxy-D-threo-hept-6-ulosonate synthase: fbaB (HFX_0749).
D-Glyceraldehyde 3-phosphate <=> Glycerone phosphate (R01015, EC 5.3.1.1). Catalysed by triosephosphate isomerase (TIM): tpiA (HFX_1365).
D-Glyceraldehyde 3-phosphate <=> 3-Phospho-D-glyceroyl phosphate. D-Glyceraldehyde 3-phosphate + Orthophosphate + NAD+ <=> 3-Phospho-D-glyceroyl phosphate + NADH + H+ (R01061, EC 1.2.1.12, 1.2.1.59). Catalysed by glyceraldehyde 3-phosphate dehydrogenase (phosphorylating): gapA (HFX_0447); glyceraldehyde-3-phosphate dehydrogenase (NAD(P)+) (phosphorylating): gapA (HFX_0444).
D-Glyceraldehyde 3-phosphate <=> 3-Phospho-D-glyceroyl phosphate. D-Glyceraldehyde 3-phosphate + Orthophosphate + NADP+ <=> 3-Phospho-D-glyceroyl phosphate + NADPH + H+ (R01063, EC 1.2.1.59). Catalysed by glyceraldehyde-3-phosphate dehydrogenase (NAD(P)+) (phosphorylating): gapA.
D-Ribose 5-phosphate <=> 5-Phospho-alpha-D-ribose 1-diphosphate. ATP + D-Ribose 5-phosphate <=> AMP + 5-Phospho-alpha-D-ribose 1-diphosphate (R01049, EC 2.7.6.1). Catalysed by ribose-phosphate pyrophosphokinase: prsA (HFX_0237).
D-Ribose 5-phosphate <=> D-Ribulose 5-phosphate (R01056, EC 5.3.1.6). Catalysed by ribose 5-phosphate isomerase A: rpiA (HFX_0194).
D-Fructose 6-phosphate <=> D-Fructose 1,6-bisphosphate. D-Fructose 1,6-bisphosphate + H2O <=> D-Fructose 6-phosphate + Orthophosphate (R00762, EC 3.1.3.11). Catalysed by fructose-1,6-bisphosphatase I: fbp (HFX_1512).
L-Aspartate 4-semialdehyde + 6-Deoxy-5-ketofructose 1-phosphate <=> 2-Amino-3,7-dideoxy-D-threo-hept-6-ulosonic acid. L-Aspartate 4-semialdehyde + 6-Deoxy-5-ketofructose 1-phosphate <=> 2-Amino-3,7-dideoxy-D-threo-hept-6-ulosonic acid + Hydroxypyruvaldehyde phosphate (R08568, EC 2.2.1.10). Catalysed by fructose-bisphosphate aldolase / 2-amino-3,7-dideoxy-D-threo-hept-6-ulosonate synthase: fbaB.
2-Amino-3,7-dideoxy-D-threo-hept-6-ulosonic acid <=> 3-Dehydroquinate. 2-Amino-3,7-dideoxy-D-threo-hept-6-ulosonic acid + H2O + NAD+ <=> 3-Dehydroquinate + Ammonia + NADH + H+ (R08569, EC 1.4.1.24). Catalysed by 3-dehydroquinate synthase II: HFX_0757.
2-Oxoadipate <=> Glutaryl-CoA. 2-Oxoadipate + CoA + NAD+ <=> Glutaryl-CoA + CO2 + NADH + H+ (R01933, EC 1.2.1.-). Catalysed by dihydrolipoyl dehydrogenase: pdhD.
Glutaryl-CoA <=> Crotonoyl-CoA. Glutaryl-CoA + Electron-transferring flavoprotein <=> Crotonoyl-CoA + Reduced electron-transferring flavoprotein + CO2 (R02488, EC 1.3.8.6). Catalysed by glutaryl-CoA dehydrogenase: acd_1 (HFX_0211).
Indole <=> L-Tryptophan. L-Serine + Indole <=> L-Tryptophan + H2O (R00674, EC 4.2.1.20). Catalysed by tryptophan synthase alpha chain: trpA; tryptophan synthase beta chain: trpB, trpB_2.
L-Arginine <=> Urea + L-Ornithine. L-Arginine + H2O <=> L-Ornithine + Urea (R00551, EC 3.5.3.1). Catalysed by arginase: speB (HFX_1634).
L-Arginine <=> Agmatine. L-Arginine <=> Agmatine + CO2 (R00566, EC 4.1.1.19). Catalysed by arginine decarboxylase: pdaD (HFX_2052).
Agmatine <=> Putrescine. Agmatine + H2O <=> Putrescine + Urea (R01157, EC 3.5.3.11). Catalysed by agmatinase: speB1 (HFX_2309).
Propanoyl-CoA <=> (S)-Methylmalonyl-CoA. ATP + Propanoyl-CoA + HCO3- <=> ADP + Orthophosphate + (S)-Methylmalonyl-CoA (R01859, EC 6.4.1.3). Catalysed by acetyl-CoA/propionyl-CoA/long-chain acyl-CoA carboxylase, biotin carboxylase, biotin carboxyl carrier protein: accA2; acetyl-CoA/propionyl-CoA carboxylase carboxyl transferase subunit: accA; acetyl-CoA/propionyl-CoA carboxylase, PccX subunit: HFX_2479.
Prephenate <=> 3-(4-Hydroxyphenyl)pyruvate. Prephenate + NAD+ <=> 3-(4-Hydroxyphenyl)pyruvate + CO2 + NADH + H+ (R01728, EC 1.3.1.12). Catalysed by prephenate dehydrogenase: tyrA (HFX_1382).
Isocitrate <=> Oxalosuccinate. Isocitrate + NADP+ <=> Oxalosuccinate + NADPH + H+ (R01899, EC 1.1.1.42). Catalysed by isocitrate dehydrogenase: icd (HFX_2613).
Oxalosuccinate <=> 2-Oxoglutarate. Oxalosuccinate <=> 2-Oxoglutarate + CO2 (R00268, EC 1.1.1.42). Catalysed by isocitrate dehydrogenase: icd.
(S)-Malate <=> Fumarate. (S)-Malate <=> Fumarate + H2O (R01082, EC 4.2.1.2). Catalysed by fumarate hydratase, class II: fumC (HFX_2897).
D-Glucose 1-phosphate <=> alpha-D-Glucose 6-phosphate (R00959, EC 5.4.2.2). Catalysed by phosphomannomutase / phosphoglucomutase: cpsG.
alpha-D-Glucose 6-phosphate <=> beta-D-Glucose 6-phosphate (R02739, EC 5.3.1.9). Catalysed by glucose-6-phosphate isomerase: pgi (HFX_2060).
6-Phospho-D-gluconate <=> D-Ribulose 5-phosphate. 6-Phospho-D-gluconate + NADP+ <=> D-Ribulose 5-phosphate + CO2 + NADPH + H+ (R01528, EC 1.1.1.44). Catalysed by 6-phosphogluconate dehydrogenase: gnd (HFX_1876).
6-Phospho-D-gluconate <=> D-Ribulose 5-phosphate. 6-Phospho-D-gluconate + NAD+ <=> D-Ribulose 5-phosphate + CO2 + NADH + H+ (R10221, EC 1.1.1.343). Catalysed by 6-phosphogluconate dehydrogenase: gnd.
beta-D-Glucose 6-phosphate <=> D-Glucono-1,5-lactone 6-phosphate. beta-D-Glucose 6-phosphate + NAD+ <=> D-Glucono-1,5-lactone 6-phosphate + NADH + H+ (R10907, EC 1.1.1.388). Catalysed by NAD+ dependent glucose-6-phosphate dehydrogenase: HFX_0485.
alpha-D-Glucose 6-phosphate <=> beta-D-Fructose 6-phosphate (R02740, EC 5.3.1.9). Catalysed by glucose-6-phosphate isomerase: pgi.
alpha-D-Glucose 6-phosphate <=> D-Fructose 6-phosphate (R13199, EC 5.3.1.9). Catalysed by glucose-6-phosphate isomerase: pgi.
D-Glucose 1-phosphate <=> D-Glucose 6-phosphate (R08639, EC 5.4.2.2). Catalysed by phosphomannomutase / phosphoglucomutase: cpsG.
D-Glucose 6-phosphate <=> D-Glucose. ATP + D-Glucose <=> ADP + D-Glucose 6-phosphate (R00299, EC 2.7.1.2). Catalysed by glucokinase: nagC (HFX_0370).
D-Glucose <=> D-Glucono-1,5-lactone. D-Glucose + Quinone <=> D-Glucono-1,5-lactone + Hydroquinone (R00305, EC 1.1.5.9). Catalysed by glucose dehydrogenase: betA (HFX_1358).
D-Glucose 6-phosphate <=> D-Fructose 6-phosphate (R00771, EC 5.3.1.9). Catalysed by glucose-6-phosphate isomerase: pgi.
1D-myo-Inositol 3-phosphate <=> myo-Inositol. 1D-myo-Inositol 3-phosphate + H2O <=> myo-Inositol + Orthophosphate (R01187, EC 3.1.3.25). Catalysed by myo-inositol-1(or 4)-monophosphatase: suhB (HFX_2849).
Starch <=> D-Glucose 1-phosphate. Starch + Orthophosphate <=> Amylose + D-Glucose 1-phosphate (R02111, EC 2.4.1.1). Catalysed by 4-alpha-glucanotransferase: malQ (HFX_1774).
L-Homoserine <=> O-Succinyl-L-homoserine. Succinyl-CoA + L-Homoserine <=> CoA + O-Succinyl-L-homoserine (R01777, EC 2.3.1.46). Catalysed by homoserine O-acetyltransferase/O-succinyltransferase: metA (HFX_3014).
Succinate <=> Succinyl-CoA. ATP + Succinate + CoA <=> ADP + Orthophosphate + Succinyl-CoA (R00405, EC 6.2.1.5). Catalysed by succinyl-CoA synthetase alpha subunit: sucD (HFX_2471); succinyl-CoA synthetase beta subunit: sucC (HFX_2472).
Succinate <=> Fumarate. Quinone + Succinate <=> Hydroquinone + Fumarate (R02164, EC 1.3.5.1). Catalysed by succinate dehydrogenase flavoprotein subunit: sdhA (HFX_2823); succinate dehydrogenase iron-sulfur subunit: sdhB (HFX_2824); succinate dehydrogenase cytochrome b subunit: sdhC (HFX_2826); succinate dehydrogenase membrane anchor subunit: sdhD (HFX_2825).
L-Threonine <=> Glycine. L-Threonine <=> Glycine + Acetaldehyde (R00751, EC 4.1.2.48). Catalysed by threonine aldolase: gly1 (HFX_0248).
L-Threonine <=> 2-Oxobutanoate. L-Threonine <=> 2-Oxobutanoate + Ammonia (R00996, EC 4.3.1.19). Catalysed by threonine dehydratase: ilvA.
beta-Citronellol <=> (R)-(+)-Citronellal. beta-Citronellol + NAD+ <=> (R)-(+)-Citronellal + NADH + H+ (R10125, EC 1.1.1.-). Catalysed by citronellol/citronellal dehydrogenase: fabG1 (HFX_1380).
AMP <=> ADP. ATP + AMP <=> 2 ADP (R00127, EC 2.7.4.3). Catalysed by adenylate kinase: adk (HFX_2510); adenylate kinase: HFX_1361.
IMP <=> 1-(5'-Phosphoribosyl)-5-formamido-4-imidazolecarboxamide. IMP + H2O <=> 1-(5'-Phosphoribosyl)-5-formamido-4-imidazolecarboxamide (R01127, EC 3.5.4.10). Catalysed by IMP cyclohydrolase: purO (HFX_0010).
IMP <=> Xanthosine 5'-phosphate. IMP + NAD+ + H2O <=> Xanthosine 5'-phosphate + NADH + H+ (R01130, EC 1.1.1.205). Catalysed by IMP dehydrogenase: guaB (HFX_1282), guaB1 (HFX_6313).
Xanthosine 5'-phosphate <=> Xanthosine. Xanthosine 5'-phosphate + H2O <=> Xanthosine + Orthophosphate (R02719, EC 3.1.3.5). Catalysed by 5'/3'-nucleotidase: surE (HFX_1384), surE (HFX_6238); 5'-nucleotidase / UDP-sugar diphosphatase: ushA (HFX_2698).
L-Asparagine <=> L-Aspartate. L-Asparagine + H2O <=> L-Aspartate + Ammonia (R00485, EC 3.5.1.1). Catalysed by L-asparaginase / beta-aspartyl-peptidase: HFX_2614.
L-Asparagine <=> L-Aspartate. ATP + L-Aspartate + L-Glutamine + H2O <=> AMP + Diphosphate + L-Asparagine + L-Glutamate (R00578, EC 6.3.5.4). Catalysed by asparagine synthase (glutamine-hydrolysing): asnB (HFX_1049), HFX_6220.
N-Acetylornithine <=> L-Ornithine. N-Acetylornithine + H2O <=> Acetate + L-Ornithine (R00669, EC 3.5.1.16). Catalysed by acetylornithine deacetylase: argE (HFX_0385), argE (HFX_1922).
Ethanol <=> Acetaldehyde. Ethanol + NAD+ <=> Acetaldehyde + NADH + H+ (R00754, EC 1.1.1.1). Catalysed by alcohol dehydrogenase: adh (HFX_4022).
5-Phosphoribosylamine <=> 5-Phospho-alpha-D-ribose 1-diphosphate. 5-Phosphoribosylamine + Diphosphate + L-Glutamate <=> L-Glutamine + 5-Phospho-alpha-D-ribose 1-diphosphate + H2O (R01072, EC 2.4.2.14). Catalysed by amidophosphoribosyltransferase: purF (HFX_2731).
L-Leucine <=> 4-Methyl-2-oxopentanoate. L-Leucine + 2-Oxoglutarate <=> 4-Methyl-2-oxopentanoate + L-Glutamate (R01090, EC 2.6.1.42). Catalysed by branched-chain amino acid aminotransferase: ilvE2, ilvE.
Butanoyl-CoA <=> Crotonoyl-CoA. Butanoyl-CoA + FAD <=> FADH2 + Crotonoyl-CoA (R01175, EC 1.3.8.7). Catalysed by acyl-CoA dehydrogenase: caiA (HFX_1490), acd_11 (HFX_4014).
beta-D-Glucose <=> beta-D-Glucose 6-phosphate. ATP + beta-D-Glucose <=> ADP + beta-D-Glucose 6-phosphate (R01600, EC 2.7.1.2). Catalysed by glucokinase: nagC.
Apo-[acyl-carrier protein] <=> Acyl-carrier protein. CoA + Apo-[acyl-carrier protein] <=> Adenosine 3',5'-bisphosphate + Acyl-carrier protein (R01625, EC 2.7.8.7). Catalysed by holo-[acyl-carrier protein] synthase: HFX_6422.
alpha-D-Glucose <=> alpha-D-Glucose 6-phosphate. ATP + alpha-D-Glucose <=> ADP + alpha-D-Glucose 6-phosphate (R01786, EC 2.7.1.2). Catalysed by glucokinase: nagC.
(S)-3-Hydroxybutanoyl-CoA <=> Crotonoyl-CoA. (S)-3-Hydroxybutanoyl-CoA <=> Crotonoyl-CoA + H2O (R03026, EC 4.2.1.150). Catalysed by short-chain-enoyl-CoA hydratase: paaG (HFX_1463), paaG (HFX_6354).
(S)-2-Methylbutanoyl-CoA <=> 2-Methylbut-2-enoyl-CoA. (S)-2-Methylbutanoyl-CoA + Acceptor <=> 2-Methylbut-2-enoyl-CoA + Reduced acceptor (R03172, EC 1.3.8.7). Catalysed by acyl-CoA dehydrogenase: caiA, acd_11.
5-Phosphoribosylamine <=> 5'-Phosphoribosylglycinamide. ATP + 5-Phosphoribosylamine + Glycine <=> ADP + Orthophosphate + 5'-Phosphoribosylglycinamide (R04144, EC 6.3.4.13). Catalysed by phosphoribosylamine---glycine ligase: purD (HFX_1749).
5'-Phosphoribosylglycinamide <=> 5'-Phosphoribosyl-N-formylglycinamide. 10-Formyltetrahydrofolate + 5'-Phosphoribosylglycinamide <=> Tetrahydrofolate + 5'-Phosphoribosyl-N-formylglycinamide (R04325, EC 2.1.2.2). Catalysed by phosphoribosylglycinamide/phosphoribosylaminoimidazolecarboxamide formyltransferase: purH (HFX_1093).
5'-Phosphoribosyl-N-formylglycinamide <=> 2-(Formamido)-N1-(5'-phosphoribosyl)acetamidine. ATP + 5'-Phosphoribosyl-N-formylglycinamide + L-Glutamine + H2O <=> ADP + Orthophosphate + 2-(Formamido)-N1-(5'-phosphoribosyl)acetamidine + L-Glutamate (R04463, EC 6.3.5.3). Catalysed by phosphoribosylformylglycinamidine synthase subunit PurS: purS (HFX_2247); phosphoribosylformylglycinamidine synthase subunit PurQ / glutaminase: purL; phosphoribosylformylglycinamidine synthase subunit PurL: purL (HFX_1046).
2-(Formamido)-N1-(5'-phosphoribosyl)acetamidine <=> Aminoimidazole ribotide. ATP + 2-(Formamido)-N1-(5'-phosphoribosyl)acetamidine <=> ADP + Orthophosphate + Aminoimidazole ribotide (R04208, EC 6.3.3.1). Catalysed by phosphoribosylformylglycinamidine cyclo-ligase: purM (HFX_1619).
Aminoimidazole ribotide <=> 5-Carboxyamino-1-(5-phospho-D-ribosyl)imidazole. ATP + Aminoimidazole ribotide + HCO3- <=> ADP + Orthophosphate + 5-Carboxyamino-1-(5-phospho-D-ribosyl)imidazole (R07404, EC 6.3.4.18). Catalysed by 5-(carboxyamino)imidazole ribonucleotide synthase: purK (HFX_0974).
5-Carboxyamino-1-(5-phospho-D-ribosyl)imidazole <=> 1-(5-Phospho-D-ribosyl)-5-amino-4-imidazolecarboxylate (R07405, EC 5.4.99.18). Catalysed by 5-(carboxyamino)imidazole ribonucleotide mutase: purE (HFX_0975).
1-(5-Phospho-D-ribosyl)-5-amino-4-imidazolecarboxylate <=> 1-(5'-Phosphoribosyl)-5-amino-4-(N-succinocarboxamide)-imidazole. ATP + 1-(5-Phospho-D-ribosyl)-5-amino-4-imidazolecarboxylate + L-Aspartate <=> ADP + Orthophosphate + 1-(5'-Phosphoribosyl)-5-amino-4-(N-succinocarboxamide)-imidazole (R04591, EC 6.3.2.6). Catalysed by phosphoribosylaminoimidazole-succinocarboxamide synthase: purC (HFX_2251).
1-(5'-Phosphoribosyl)-5-amino-4-(N-succinocarboxamide)-imidazole <=> 1-(5'-Phosphoribosyl)-5-amino-4-imidazolecarboxamide. 1-(5'-Phosphoribosyl)-5-amino-4-(N-succinocarboxamide)-imidazole <=> Fumarate + 1-(5'-Phosphoribosyl)-5-amino-4-imidazolecarboxamide (R04559, EC 4.3.2.2). Catalysed by adenylosuccinate lyase: purB (HFX_1092).
1-(5'-Phosphoribosyl)-5-amino-4-imidazolecarboxamide <=> 1-(5'-Phosphoribosyl)-5-formamido-4-imidazolecarboxamide. 10-Formyltetrahydrofolate + 1-(5'-Phosphoribosyl)-5-amino-4-imidazolecarboxamide <=> Tetrahydrofolate + 1-(5'-Phosphoribosyl)-5-formamido-4-imidazolecarboxamide (R04560, EC 2.1.2.3). Catalysed by phosphoribosylglycinamide/phosphoribosylaminoimidazolecarboxamide formyltransferase: purH.
Very-long-chain acyl-CoA <=> Very-long-chain alpha-carboxyacyl-CoA. ATP + Very-long-chain acyl-CoA + HCO3- <=> ADP + Orthophosphate + Very-long-chain alpha-carboxyacyl-CoA (R13256, EC 6.4.1.-). Catalysed by acetyl-CoA/propionyl-CoA/long-chain acyl-CoA carboxylase, biotin carboxylase, biotin carboxyl carrier protein: accA2.
Sucrose <=> D-Fructose. Sucrose + H2O <=> D-Fructose + D-Glucose (R00801, EC 3.2.1.20). Catalysed by alpha-glucosidase: amyP2 (HFX_4060).
Prephytoene diphosphate <=> all-trans-Phytoene + Diphosphate (R07270, EC 2.5.1.32). Catalysed by 15-cis-phytoene synthase: crtB.
Enzyme N6-(dihydrolipoyl)lysine + NAD+ <=> Enzyme N6-(lipoyl)lysine + NADH + H+ (R07618, EC 1.8.1.4). Catalysed by dihydrolipoyl dehydrogenase: pdhD.

Other genes on the map
pspE (HFX_0530): putative rhodanese [K02439; EC 2.8.1.1]
argB (HFX_0044): acetylglutamate kinase [K05828; EC 2.7.2.17, 2.7.2.19]
argC (HFX_0045): N-acetyl-gamma-glutamyl-phosphate reductase [K05829; EC 1.2.1.103, 1.2.1.106]
argD (HFX_0043): acetylornithine aminotransferase [K05830; EC 2.6.1.118, 2.6.1.124]
HFX_2558: lysine-ketoglutarate reductase/saccharopine dehydrogenase [K28013; EC 4.3.1.12]

Modules complete in this genome
Valine/isoleucine biosynthesis, pyruvate => valine / 2-oxobutanoate => isoleucine (M00019)
Cysteine biosynthesis, serine => cysteine (M00021)
Tryptophan biosynthesis, chorismate => tryptophan (M00023)
C10-C20 isoprenoid biosynthesis, bacteria (M00364)
C10-C20 isoprenoid biosynthesis, archaea (M00365)
Glyoxylate cycle (M00012)
Threonine biosynthesis, aspartate => homoserine => threonine (M00018)
Leucine biosynthesis, 2-oxoisovalerate => 2-oxoisocaproate (M00432)
C5 isoprenoid biosynthesis, mevalonate pathway, archaea (M00849)
Heme biosynthesis, archaea, siroheme => heme (M00847)
Bacterioruberin biosynthesis, archaea, lycopene => bacterioruberin (M01041)
